Cardiolipin Biosynthesis CL(i-15:0/18:2(9Z,11Z)/21:0/a-25:0) (SMP0242403, PW244155)

Organism: Homo sapiens
Category: Metabolite Pathway / Metabolic

Reactions among these elements
1. Dihydroxyacetone phosphate + NADH => Glycerol 3-phosphate + NAD; catalyst: Glycerol-3-phosphate dehydrogenase [NAD(+)], cytoplasmic (GPD1)
2. Isopentadecanoyl-CoA + Glycerol 3-phosphate => Coenzyme A + LysoPA(i-15:0/0:0); catalyst: Glycerol-3-phosphate acyltransferase

Proteins
Glycerol-3-phosphate dehydrogenase [NAD(+)], cytoplasmic (GPD1, P21695); 1-Acyl-sn-glycerol-3-phosphate acyltransferase epsilon (AGPAT5, Q9NUQ2); Phosphatidate cytidylyltransferase 2 (CDS2, O95674); CDP-diacylglycerol--glycerol-3-phosphate 3-phosphatidyltransferase, mitochondrial (PGS1, Q32NB8); Phosphatidylglycerophosphatase and protein-tyrosine phosphatase 1 (PTPMT1, Q8WUK0); Cardiolipin synthase (CRLS1, Q9UJA2); Glycerol-3-phosphate acyltransferase

Genes in the diagram
GPAM

Metabolites
(9Z,11Z)-Octadecadienoyl-CoA; CDP-DG(i-15:0/18:2(9Z,11Z)); Coenzyme A; Cytidine monophosphate; Cytidine triphosphate; Dihydroxyacetone phosphate; Glycerol 3-phosphate; Hydrogen Ion; Isopentadecanoyl-CoA; LysoPA(i-15:0/0:0); NAD; NADH; PG(16:0/16:0); Phosphate; Pyrophosphate; Water

Summary
Cardiolipin (CL) is an important component of the inner mitochondrial membrane where it constitutes about 20% of the total lipid composition. It is essential for the optimal function of numerous enzymes that are involved in mitochondrial energy metabolism (Wikipedia). Cardiolipin biosynthesis occurs mainly in the mitochondria, but there also exists an alternative synthesis route for CDP-diacylglycerol that takes place in the endoplasmic reticulum. This second route may supplement this pathway. All membrane-localized enzymes are coloured dark green in the image. First, dihydroxyacetone phosphate (or glycerone phosphate) from glycolysis is used by the cytosolic enzyme glycerol-3-phosphate dehydrogenase [NAD(+)] to synthesize sn-glycerol 3-phosphate. Second, the mitochondrial outer membrane enzyme glycerol-3-phosphate acyltransferase esterifies an acyl-group to the sn-1 position of sn-glycerol 3-phosphate to form 1-acyl-sn-glycerol 3-phosphate (lysophosphatidic acid or LPA). Third, the enzyme 1-acyl-sn-glycerol-3-phosphate acyltransferase converts LPA into phosphatidic acid (PA or 1,2-diacyl-sn-glycerol 3-phosphate) by esterifying an acyl-group to the sn-2 position of the glycerol backbone. PA is then transferred to the inner mitochondrial membrane to continue cardiolipin synthesis. Fourth, magnesium-dependent phosphatidate cytidylyltransferase catalyzes the conversion of PA into CDP-diacylglycerol. Fifth, CDP-diacylglycerol--glycerol-3-phosphate 3-phosphatidyltransferase synthesizes phosphatidylglycerophosphate (PGP). Sixth, phosphatidylglycerophosphatase and protein-tyrosine phosphatase dephosphorylates PGP to form phosphatidylglycerol (PG). Last, cardiolipin synthase catalyzes the synthesis of cardiolipin by transferring a phosphatidyl group from a second CDP-diacylglycerol to PG. It requires a divalent metal cation cofactor.

References
PMID 16678169, PMID 21173190, PMID 22409430, PMID 18238778, PMID 16460752, PMID 24549054, PMID 7772607, PMID 14702039, PMID 17974005